filtered-Reactions.tbl (DriesClose/Validation-PaRMMoSaHN): L-aspartate degradation II
Organism: an organism or community that the file does not name
7 reactions and 3 genes.

1. L-Aspartate:2-oxoglutarate aminotransferase, EC 2.6.1.1
   2-Oxoglutarate + L-Aspartate <-> L-Glutamate + Oxaloacetate  (cytosol)
   Genes: HFBJIN_09260 or HFBJIN_21080 or HFBJIN_22180

2. L-Phenylalanine:2-oxoglutarate aminotransferase, EC 2.6.1.1, 2.6.1.57, 2.6.1.27
   2-Oxoglutarate + L-Phenylalanine <-> L-Glutamate + Phenylpyruvate  (cytosol)
   Genes: HFBJIN_09260 or HFBJIN_21080 or HFBJIN_22180

3. L-Tyrosine:2-oxoglutarate aminotransferase, EC 2.6.1.1
   2-Oxoglutarate + L-Tyrosine <-> L-Glutamate + p-hydroxyphenylpyruvate  (cytosol)
   Genes: HFBJIN_09260 or HFBJIN_21080 or HFBJIN_22180

4. L-Cysteine:2-oxoglutarate aminotransferase, EC 2.6.1.1
   2-Oxoglutarate + L-Cysteine <-> L-Glutamate + Mercaptopyruvate  (cytosol)
   Genes: HFBJIN_09260 or HFBJIN_21080 or HFBJIN_22180

5. L-Cysteate:2-oxoglutarate aminotransferase, EC 2.6.1.1
   2-Oxoglutarate + L-Cysteate <-> L-Glutamate + 3-Sulfopyruvate  (cytosol)
   Genes: HFBJIN_09260 or HFBJIN_21080 or HFBJIN_22180

6. 3-Sulfino-L-alanine:2-oxoglutarate aminotransferase, EC 2.6.1.1
   2-Oxoglutarate + 3-Sulfinoalanine <-> L-Glutamate + 3-Sulfinopyruvate  (cytosol)
   Genes: HFBJIN_09260 or HFBJIN_21080 or HFBJIN_22180

7. L-erythro-4-Hydroxyglutamate:2-oxoglutarate aminotransferase, EC 2.6.1.1
   2-Oxoglutarate + (2S,4R)-2-amino-4-hydroxypentanedioate <-> L-Glutamate + (2R)-2-hydroxy-4-oxopentanedioate  (cytosol)
   Genes: HFBJIN_09260 or HFBJIN_21080 or HFBJIN_22180

Genes: HFBJIN_09260, HFBJIN_21080, HFBJIN_22180